ROS detoxification in Staphylococcus aureus 930918 3
Subsystem of AGORA2 Staphylococcus aureus 930918 3, a genome-scale metabolic model of Staphylococcus aureus 930918 3, version 2.01. It holds 3 reactions and 8 genes.

reaction | equation | compartment | EC | gene rule | PMID
Superoxide Dismutase | 2 proton + 2 superoxide => Hydrogen peroxide + O2 | cytosol | 1.15.1.1 | (SA930_RS01145 or SA930_RS06025) or (SA930_RS06025 or SA930_RS01145) | -
hydrogen peroxide reductase (thioredoxin) | Hydrogen peroxide + Reduced thioredoxin => 2 Water + Oxidized thioredoxin | cytosol | 1.11.1.7 | SA930_RS12730 or SA930_RS13515 or SA930_RS03720 or SA930_RS13885 or SA930_RS02085 | -
Hydrogen-Peroxide:Hydrogen-Peroxide Oxidoreductase Ec:1.11.1.6 | 2 Hydrogen peroxide => 2 Water + O2 | cytosol | 1.11.1.6 | SA930_RS01960 | -

Genes: SA930_RS01145, SA930_RS06025, SA930_RS12730, SA930_RS13515, SA930_RS03720, SA930_RS13885, SA930_RS02085, SA930_RS01960